One subsystem of 33945.8 (emmamglass/ProbioticsAndWomensHealth), a genome-scale metabolic model of Enterococcus avium: 3 reactions and 10 genes.
The model file names no subsystems; reactions are grouped by the subsystem or pathway that their identifiers have in BiGG, VMH, KEGG or MetaCyc, so a group may be only a fragment of its pathway.
The model names genes by KEGG entries, such as lros:LROSL1_0550. These are probably homologs, not this organism's own genes.

1. 3,4-Dihydroxyphenylglycolaldehyde Reductase, EC 1.1.1.1
   3,4-Dihydroxymandelaldehyde + NADH + H+ <=> 3,4-Dihydroxyphenylethyleneglycol + NAD  (cytosol)
   Genes: lros:LROSL1_0550 or eav:EH197_08365 or wko:WKK_04415 or bcr:BCAH187_A3528 or btk:BT9727_3273 or sik:K710_0228 or lros:LROSL1_0248 or rle:pRL100135 or reh:H16_B1699

2. 4-Hydroxyphenylethanol:NAD+ oxidoreductase, EC 1.1.1.1, 1.1.1.90
   4-Hydroxyphenylacetaldehyde + NADH + H+ <=> Tyrosol + NAD  (cytosol)
   Genes: eav:EH197_01780

3. 4-Hydroxyphenylpyruvate:oxygen oxidoreductase (decarboxylating), EC 1.2.3.13
   2 p-hydroxyphenylpyruvate + O2 => 2 4-Hydroxyphenylacetate + 2 CO2  (cytosol)

Genes: lros:LROSL1_0550, eav:EH197_08365, wko:WKK_04415, bcr:BCAH187_A3528, btk:BT9727_3273, sik:K710_0228, lros:LROSL1_0248, rle:pRL100135, reh:H16_B1699, eav:EH197_01780

Subsystem: Tyrosine metabolism